SRR9219897.asm1 (Gibbons-Lab/2021_microbiome_course_data): Pyrimidine metabolism
Organism: an organism or community that the file does not name
8 reactions and 6 genes.
The model file names no subsystems; reactions are grouped by the subsystem or pathway that their identifiers have in BiGG, VMH, KEGG or MetaCyc, so a group may be only a fragment of its pathway.

1. DCMP deaminase (DCMPDA), EC 3.5.4.12
   DCMP + H2O + H+ -> DUMP + Ammonium  (cytosol)
   Genes: k141_623_94
   Rhea 22924, 22925; KEGG R01663; MetaNetX MNXR97185

2. Dihydropyrimidinase (DHPD), EC 3.5.2.2
   5,6-dihydrouracil + H2O -> N-Carbamoyl-beta-alanine + H+  (cytosol)
   Genes: k141_430_35
   Rhea 16121, 16122; KEGG R02269; MetaNetX MNXR97432

3. Pyrimidine-nucleoside phosphorylase (cytosine) (PYNP1), EC 2.4.2.2
   Cytosine + Alpha-D-Ribose 1-phosphate <-> Cytidine + Phosphate  (cytosol)
   Genes: k141_82_23
   KEGG R02296; MetaNetX MNXR103376

4. ITP:cytidine 5'-phosphotransferase (ITCY), EC 2.7.1.48
   Cytidine + ITP -> CMP + H+ + IDP  (cytosol)
   Genes: k141_271_49
   KEGG R00962; MetaNetX MNXR100885

5. Pyruvate kinase(5) (PYK5), EC 2.7.1.40
   H+ + IDP + Phosphoenolpyruvate -> ITP + Pyruvate  (cytosol)
   Genes: k141_76_1
   KEGG R00724; MetaNetX MNXR103374

6. Uridine kinase (ITP:Uridine) (URIK3), EC 2.7.1.48
   ITP + Uridine -> H+ + IDP + UMP  (cytosol)
   Genes: k141_271_49
   KEGG R00970; MetaNetX MNXR105164

7. RNTR3_2
   CTP + Reduced FMN -> DCTP + FMN C17H19N4O9P + H2O  (cytosol)
   Genes: k141_621_2

8. RNTR4_2
   Reduced FMN + UTP -> DUTP + FMN C17H19N4O9P + H2O  (cytosol)
   Genes: k141_621_2